One subsystem of AGORA2 Helicobacter pylori Shi470, a genome-scale metabolic model of Helicobacter pylori Shi470, version 2.01: 5 reactions and 7 genes.
Reactions are grouped by the subsystem they have in other AGORA2 strains.

1. Arginase, EC 3.5.3.1
   L-arginine + H2O → Ornithine + Urea  (cytoplasm)
   Genes: WP_000604420.1 or HPSH_RS07450

2. Glycine Amidinotransferase, Cytosolic, EC 2.1.4.1
   L-arginine + Glycine ⇌ guanidinoacetic acid + Ornithine  (cytoplasm)
   Genes: HPSH_RS07230 or WP_001155056.1

3. Ornithine Decarboxylase, EC 4.1.1.17
   H+ + Ornithine → CO2 + Putrescine  (cytoplasm)
   Genes: HPSH_RS01425 or WP_000483587.1

4. Spermidine Synthase, EC 2.5.1.16
   S-Adenosylmethioninamine + Putrescine → 5-Methylthioadenosine + H+ + Spermidine  (cytoplasm)
   Genes: HPSH_RS02540

5. L-Glutamate 5-Semialdehyde Dehydratase (Spontaneous)
   L-Glutamate 5-semialdehyde → 1-Pyrroline-5-carboxylate + H2O + H+  (cytoplasm)

Genes: WP_000604420.1, HPSH_RS07450, HPSH_RS07230, WP_001155056.1, HPSH_RS01425, WP_000483587.1, HPSH_RS02540

Subsystem: Urea cycle